Phenylalanine metabolism in Sus scrofa
Subsystem of Path2Models BMID000000140513, a genome-scale metabolic model of Sus scrofa. It holds 15 reactions and 23 genes.
The model assigns no subsystems; reactions are grouped by the KEGG pathway of their KEGG reaction, so a group may be only a fragment of its pathway. Arrows are two-way because the pipeline did not curate directions.

- H(+) + CoA + phenylacetylglycine ⇌ glycine + phenylacetyl-CoA(4-) in the intracellular. phenylacetyl-CoA:glycine N-phenylacetyltransferase (EC 2.3.1.13, 2.3.1.192), encoded by LOC100518109 or LOC100517803.
- H(+) + L-phenylalanine ⇌ CO(2) + phenylethylamine in the intracellular. L-phenylalanine carboxy-lyase (phenylethylamine-forming) (EC 4.1.1.28, 4.1.1.53), encoded by DDC.
- CO(2) + (2-hydroxyphenyl)acetate ⇌ keto-phenylpyruvate + dioxygen in the intracellular. Phenylpyruvate:oxygen oxidoreductase (hydroxylating,decarboxylating) (EC 1.13.11.27), encoded by HPD.
- H2O + dioxygen + phenylethylamine ⇌ NH4(+) + hydrogen peroxide + phenylacetaldehyde in the intracellular. Phenethylamine:oxygen oxidoreductase (deaminating) (EC 1.4.3.21, 1.4.3.22, 1.4.3.4, 1.4.3.6), encoded by LOC100520329 or AOC2 or MAOA or MAOB.
- H2O + dioxygen + L-phenylalanine ⇌ NH4(+) + keto-phenylpyruvate + hydrogen peroxide in the intracellular. L-Phenylalanine:oxygen oxidoreductase (deaminating) (EC 1.4.3.2), encoded by IL4I1 or LOC100525099 or TAT or GOT1 or GOT2.
- H2O + NAD(+) + L-phenylalanine ⇌ H(+) + NADH(2-) + NH4(+) + keto-phenylpyruvate in the intracellular. L-phenylalanine:NAD+ oxidoreductase (deaminating) (EC 1.4.1.20, 1.4.1.9), encoded by TAT or IL4I1 or LOC100525099 or GOT1 or GOT2.
- H2O + phenylacetaldehyde + NAD(+) ⇌ 2 H(+) + NADH(2-) + phenylacetate in the intracellular. Phenylacetaldehyde:NAD+ oxidoreductase (EC 1.2.1.39, 1.2.1.5), encoded by ALDH1A3 or ALDH3B2 or ALDH3A1.
- H(+) + NADH(2-) + 3-oxoadipyl-CoA(5-) ⇌ 3-hydroxyadipyl-CoA + NAD(+) in the intracellular. (S)-3-hydroxyacyl-CoA:NAD+ oxidoreductase (EC 1.1.1.157, 1.1.1.35), encoded by HADH or EHHADH.
- H2O + 2,3-didehydroadipoyl-CoA ⇌ 3-hydroxyadipyl-CoA in the intracellular. (3S)-3-hydroxyacyl-CoA hydro-lyase (EC 4.2.1.17), encoded by ECHS1 or HADHA or EHHADH.
- H2O + phenylacetaldehyde + NADP(+) ⇌ H(+) + H(+) + phenylacetate + NADPH in the intracellular. Aldehyde:NADP+ oxidoreductase (EC 1.2.1.39, 1.2.1.5), encoded by ALDH1A3 or ALDH3B2 or ALDH3A1.
- 2-oxoglutarate + L-phenylalanine ⇌ keto-phenylpyruvate + L-glutamate in the intracellular. L-Phenylalanine:2-oxoglutarate aminotransferase (EC 2.6.1.1, 2.6.1.24, 2.6.1.42, 2.6.1.5, 2.6.1.57, 2.6.1.58, 2.6.1.60, 2.6.1.7, 2.6.1.9), encoded by TAT or GOT1 or GOT2 or IL4I1 or LOC100525099.
- keto-phenylpyruvate ⇌ keto-phenylpyruvate in the intracellular. Phenylpyruvate keto-enol-isomerase (EC 5.3.2.1), encoded by MIF.
- pyruvate + L-phenylalanine ⇌ keto-phenylpyruvate + L-alanine zwitterion in the intracellular. L-phenylalanine:pyruvate aminotransferase (EC 2.6.1.58), encoded by TAT or IL4I1 or LOC100525099 or GOT1 or GOT2.
- dioxygen + L-phenylalanine ⇌ CO(2) + 2-phenylacetamide in the intracellular. L-Phenylalanine:oxygen 2-oxidoreductase (decarboxylating) (EC 1.11.1.21, 1.11.1.7), encoded by PRDX6.
- 5,6,7,8-tetrahydrobiopterin + dioxygen + L-phenylalanine ⇌ H2O + D-erythro-7,8-dihydrobiopterin + L-tyrosine zwitterion in the intracellular. L-Phenylalanine,tetrahydrobiopterin:oxygen oxidoreductase (4-hydroxylating) (EC 1.14.16.1), encoded by PAH.

Genes: ALDH1A3, ALDH3B2, ALDH3A1, LOC100518109, LOC100517803, DDC, LOC100520329, AOC2, MAOA, MAOB, HPD, TAT, GOT1, GOT2, IL4I1, LOC100525099, MIF, PRDX6, PAH, ECHS1, HADHA, EHHADH, HADH